BR_RA (itsamit/BovineGut): Alanine, aspartate and glutamate metabolism
Organism: an organism or community that the file does not name
27 reactions and 42 genes.
The model file names no subsystems; reactions are grouped by the subsystem or pathway that their identifiers have in BiGG, VMH, KEGG or MetaCyc, so a group may be only a fragment of its pathway.

- N-Acetyl-L-aspartate + H2O <-> Acetate + L-Aspartate in the c0br. N-Acetyl-L-aspartate amidohydrolase (EC 3.5.1.15), encoded by fig|6666666.1104739.peg.375.
- O2 + H2O + L-Aspartate -> H2O2 + NH3 + Oxaloacetate in the c0br. L-Aspartic acid:oxygen oxidoreductase (deaminating) (EC 1.4.3.16, 1.4.3.2), encoded by fig|6666666.1104739.peg.541.
- 2-Oxoglutarate + L-Aspartate <-> L-Glutamate + Oxaloacetate in the c0br. L-Aspartate:2-oxoglutarate aminotransferase (EC 2.6.1.1), encoded by fig|6666666.1104739.peg.1601 or fig|6666666.1104739.peg.739 or fig|6666666.1104739.peg.1702 or fig|6666666.1104739.peg.744 or fig|6666666.1104739.peg.1002 or fig|6666666.1104739.peg.1310.
- L-Glutamine + D-fructose-6-phosphate <-> L-Glutamate + D-Glucosamine phosphate in the c0br. L glutamine D fructose 6 phosphate isomerase deaminating (EC 2.6.1.16), encoded by fig|6666666.1104739.peg.394 or fig|6666666.1104739.peg.1538.
- ATP + NH3 + L-Glutamate -> ADP + Phosphate + L-Glutamine + H+ in the c0br. L-Glutamate:ammonia ligase (ADP-forming) (EC 6.3.1.2), encoded by fig|6666666.1104739.peg.1521 or fig|6666666.1104739.peg.606.
- H2O + L-Glutamine -> NH3 + L-Glutamate in the c0br. L-Glutamine amidohydrolase (EC 3.5.1.2, 3.5.1.38, 6.3.5.4), encoded by fig|6666666.1104739.peg.451.
- H2O + NADP + L-Glutamate <-> NADPH + NH3 + 2-Oxoglutarate + H+ in the c0br. L-Glutamate:NADP+ oxidoreductase (deaminating) (EC 1.4.1.3, 1.4.1.4), encoded by fig|6666666.1104739.peg.1142.
- NADP + 2 L-Glutamate <-> NADPH + 2-Oxoglutarate + L-Glutamine + H+ in the c0br. L-Glutamate:NADP+ oxidoreductase (transaminating) (EC 1.4.1.13), encoded by (fig|6666666.1104739.peg.226) and (fig|6666666.1104739.peg.225).
- L-Glutamine + ATP + H2O + L-Aspartate -> L-Asparagine + 2 H+ + AMP + L-Glutamate + PPi in the c0br. L-aspartate:L-glutamine amido-ligase (AMP-forming) (EC 6.3.5.4), encoded by unknown gene.
- L-Glutamate + H+ -> CO2 + GABA in the c0br. L glutamate 1 carboxy lyase 4 aminobutanoate forming (EC 4.1.1.15), encoded by fig|6666666.1104739.peg.1387.
- ATP + L-Aspartate + Citrulline <-> PPi + AMP + 2 H+ + L-Argininosuccinate in the c0br. L-Citrulline:L-aspartate ligase (AMP-forming) (EC 6.3.4.5), encoded by fig|6666666.1104739.peg.316.
- L-Argininosuccinate <-> L-Arginine + Fumarate in the c0br. 2 Nomega L argininosuccinate arginine lyase fumarate forming (EC 4.3.2.1), encoded by fig|6666666.1104739.peg.317.
- Glyoxalate + L-Alanine <-> Pyruvate + Glycine in the c0br. L-Alanine:glyoxylate aminotransferase (EC 2.6.1.44), encoded by (fig|6666666.1104739.peg.1377) and (fig|6666666.1104739.peg.1377).
- H2O + 2 ATP + CO2 + NH3 <-> Carbamoylphosphate + 2 ADP + Phosphate + 3 H+ in the c0br. Carbon dioxide ammonia ligase ADP forming carbamate phosphorylating (EC 6.3.4.16, 6.3.4.16-), encoded by fig|6666666.1104739.peg.180.
- N-Acetyl-L-aspartate + H2O <-> Acetate + L-Aspartate in the c0ra. N-Acetyl-L-aspartate amidohydrolase (EC 3.5.1.15), encoded by fig|6666666.1104744.peg.2848.
- O2 + H2O + L-Aspartate -> H2O2 + NH3 + Oxaloacetate in the c0ra. L-Aspartic acid:oxygen oxidoreductase (deaminating) (EC 1.4.3.16, 1.4.3.2), encoded by fig|6666666.1104744.peg.3374.
- 2-Oxoglutarate + L-Aspartate <-> L-Glutamate + Oxaloacetate in the c0ra. L-Aspartate:2-oxoglutarate aminotransferase (EC 2.6.1.1), encoded by fig|6666666.1104744.peg.1895 or fig|6666666.1104744.peg.994.
- L-Glutamine + D-fructose-6-phosphate <-> L-Glutamate + D-Glucosamine phosphate in the c0ra. L glutamine D fructose 6 phosphate isomerase deaminating (EC 2.6.1.16), encoded by fig|6666666.1104744.peg.1109.
- ATP + NH3 + L-Glutamate <-> ADP + Phosphate + L-Glutamine + H+ in the c0ra. L-Glutamate:ammonia ligase (ADP-forming) (EC 6.3.1.2), encoded by fig|6666666.1104744.peg.232 or fig|6666666.1104744.peg.2829.
- L-Glutamine + H2O + ATP + L-Aspartate -> L-Asparagine + PPi + AMP + L-Glutamate + 2 H+ in the c0ra. L-aspartate:L-glutamine amido-ligase (AMP-forming) (EC 6.3.5.4), encoded by fig|6666666.1104744.peg.1661 or fig|6666666.1104744.peg.1086.
- H2O + NADP + L-Glutamate <-> NADPH + NH3 + 2-Oxoglutarate + H+ in the c0ra. L-Glutamate:NADP+ oxidoreductase (deaminating) (EC 1.4.1.3, 1.4.1.4), encoded by fig|6666666.1104744.peg.1090 or fig|6666666.1104744.peg.2650.
- NADP + 2 L-Glutamate <-> NADPH + 2-Oxoglutarate + L-Glutamine + H+ in the c0ra. L-Glutamate:NADP+ oxidoreductase (transaminating) (EC 1.4.1.13), encoded by (fig|6666666.1104744.peg.4007 or fig|6666666.1104744.peg.1628 or fig|6666666.1104744.peg.1627) and (fig|6666666.1104744.peg.1629).
- L-Glutamate + H+ -> CO2 + GABA in the c0ra. L glutamate 1 carboxy lyase 4 aminobutanoate forming (EC 4.1.1.15), encoded by fig|6666666.1104744.peg.1341 or fig|6666666.1104744.peg.2994.
- ATP + NH3 + L-Aspartate <-> PPi + AMP + 2 H+ + L-Asparagine in the c0ra. L-Aspartate:ammonia ligase (AMP-forming) (EC 6.3.1.1, 6.3.5.4), encoded by fig|6666666.1104744.peg.2860.
- Citrulline + ATP + L-Aspartate <-> PPi + AMP + 2 H+ + L-Argininosuccinate in the c0ra. L-Citrulline:L-aspartate ligase (AMP-forming) (EC 6.3.4.5), encoded by fig|6666666.1104744.peg.2236.
- L-Argininosuccinate <-> L-Arginine + Fumarate in the c0ra. 2 Nomega L argininosuccinate arginine lyase fumarate forming (EC 4.3.2.1), encoded by fig|6666666.1104744.peg.2238.
- H2O + 2 ATP + CO2 + NH3 <-> Carbamoylphosphate + 2 ADP + Phosphate + 3 H+ in the c0ra. Carbon dioxide ammonia ligase ADP forming carbamate phosphorylating (EC 6.3.4.16, 6.3.4.16-), encoded by fig|6666666.1104744.peg.1625.

Genes: fig|6666666.1104739.peg.541, fig|6666666.1104739.peg.317, fig|6666666.1104739.peg.375, fig|6666666.1104739.peg.1377, fig|6666666.1104739.peg.394, fig|6666666.1104739.peg.1538, fig|6666666.1104739.peg.1521, fig|6666666.1104739.peg.606, fig|6666666.1104739.peg.180, fig|6666666.1104739.peg.451, fig|6666666.1104739.peg.1142, fig|6666666.1104739.peg.1601, fig|6666666.1104739.peg.739, fig|6666666.1104739.peg.1702, fig|6666666.1104739.peg.744, fig|6666666.1104739.peg.1002, fig|6666666.1104739.peg.1310, fig|6666666.1104739.peg.1387, fig|6666666.1104739.peg.316, fig|6666666.1104739.peg.226, fig|6666666.1104739.peg.225, fig|6666666.1104744.peg.3374, fig|6666666.1104744.peg.1661, fig|6666666.1104744.peg.1086, fig|6666666.1104744.peg.2238, fig|6666666.1104744.peg.2848, fig|6666666.1104744.peg.2860, fig|6666666.1104744.peg.1109, fig|6666666.1104744.peg.232, fig|6666666.1104744.peg.2829, fig|6666666.1104744.peg.1625, fig|6666666.1104744.peg.1090, fig|6666666.1104744.peg.2650, fig|6666666.1104744.peg.1895, fig|6666666.1104744.peg.994, fig|6666666.1104744.peg.1341, fig|6666666.1104744.peg.2994, fig|6666666.1104744.peg.2236, fig|6666666.1104744.peg.4007, fig|6666666.1104744.peg.1628, fig|6666666.1104744.peg.1627, fig|6666666.1104744.peg.1629